Gut microbiome atlas model msp_1160: Fatty acid biosynthesis
Organism: [Clostridiaceae] bacterium CIM:MAG 987 / [Clostridium] sp. CAG:533 (metagenomic species pangenome msp_1160)
13 reactions.
The model file names no subsystems; reactions are grouped by the subsystem or pathway that their identifiers have in BiGG, VMH, KEGG or MetaCyc, so a group may be only a fragment of its pathway.

- ATP + Acetyl-CoA + H2CO3 <=> ADP + Phosphate + H+ + Malonyl-CoA in the cytosol. Acetyl-CoA:carbon-dioxide ligase (ADP-forming) (EC 6.4.1.2), no gene assigned.
- ATP + CoA + H+ + Palmitate => PPi + AMP + Palmitoyl-CoA in the cytosol. Palmitate:CoA ligase (AMP-forming) (EC 6.2.1.3), no gene assigned.
- NADPH + H+ + 3-oxohexadecanoyl-acp => NADP + R-3-hydroxypalmitoyl-acyl-carrierprotein- in the cytosol. (3R)-3-Hydroxypalmitoyl-[acyl-carrier-protein]:NADP+ oxidoreductase (EC 1.1.1.100, 2.3.1.85, 2.3.1.86), no gene assigned.
- NADPH + H+ + 3-Oxohexanoyl-[acp] => NADP + D-3-Hydroxyhexanoyl-[acp] in the cytosol. (3R)-3-Hydroxyhexanoyl-[acyl-carrier-protein]:NADP+ oxidoreductase (EC 1.1.1.100, 2.3.1.85, 2.3.1.86), no gene assigned.
- NADPH + H+ + 3-oxodecanoyl-acp => NADP + (R)-3-Hydroxydecanoyl-[acyl-carrier protein] in the cytosol. (3R)-3-Hydroxydecanoyl-[acyl-carrier-protein]:NADP+ oxidoreductase (EC 1.1.1.100, 2.3.1.85, 2.3.1.86), no gene assigned.
- NADP + (R)-3-Hydroxybutanoyl-[acyl-carrier protein] <=> NADPH + H+ + Acetoacetyl-ACP in the cytosol. (3R)-3-Hydroxybutanoyl-[acyl-carrier protein]:NADP+ oxidoreductase (EC 1.1.1.100, 2.3.1.85, 2.3.1.86), no gene assigned.
- NADPH + H+ + 3-oxododecanoyl-acp => NADP + D-3-Hydroxydodecanoyl-[acp] in the cytosol. (3R)-3-Hydroxydodecanoyl-[acyl-carrier-protein]:NADP+ oxidoreductase (EC 1.1.1.100, 2.3.1.85, 2.3.1.86), no gene assigned.
- NADPH + H+ + 3-oxooctanoyl-acp => NADP + (R)-3-Hydroxyoctanoyl-[acyl-carrier protein] in the cytosol. (3R)-3-Hydroxyoctanoyl-[acyl-carrier-protein]:NADP+ oxidoreductase (EC 1.1.1.100, 2.3.1.85, 2.3.1.86), no gene assigned.
- NADPH + H+ + 3-oxotetradecanoyl-acp => NADP + HMA in the cytosol. (3R)-3-Hydroxytetradecanoyl-[acyl-carrier-protein]:NADP+ (EC 1.1.1.100, 2.3.1.85, 2.3.1.86), no gene assigned.
- H2O + Dodecanoyl-ACP => H+ + ddca + ACP in the cytosol. Dodecanoyl-[acyl-carrier-protein] hydrolase (EC 3.1.2.21, 3.1.2.14), no gene assigned.
- NADPH + H+ + 3-Oxostearoyl-[acp] => NADP + 3-Hydroxystearoyl-[acp] in the cytosol. 3oxoacyl-acp reductase (c18:0) (EC 1.1.1.100), no gene assigned.
- H2O + Decanoyl-ACP => H+ + Decanoate + ACP in the cytosol. fatty-acyl-ACP hydrolase (EC 3.1.2.14, 3.1.2.-), no gene assigned.
- H2O + Octanoyl-ACP => H+ + octanoate + ACP in the cytosol. fatty-acyl-ACP hydrolase (EC 3.1.2.14, 3.1.2.-), no gene assigned.